Tepidimicrobiaceae_MAG_10_testmultiplegenomes (TheMEMOLab/SalmonMicrobialGenomeAtlas_SMGA): Terpenoid backbone biosynthesis
Organism: an organism or community that the file does not name
12 reactions and 4 genes.

- Glyceraldehyde 3-phosphate + proton + Pyruvate => Carbon dioxide + 1-deoxy-D-xylulose 5-phosphate in the cytosol. 1-deoxy-D-xylulose 5-phosphate synthase (EC 2.2.1.7), no gene assigned.
- 1-deoxy-D-xylulose 5-phosphate + proton + Nicotinamide adenine dinucleotide phosphate - reduced <=> 2-C-methyl-D-erythritol 4-phosphate + Nicotinamide adenine dinucleotide phosphate in the cytosol. 1-deoxy-D-xylulose reductoisomerase, reversible, no gene assigned.
- 2-C-methyl-D-erythritol 4-phosphate + CTP + proton => 4-(cytidine 5-diphospho)-2-C-methyl-D-erythritol + Diphosphate in the cytosol. 2-C-methyl-D-erythritol 4-phosphate cytidylyltransferase (EC 2.7.7.60), encoded by Tepidimicrobiaceae_MAG_10__testmultiplegenomes.RAST.CDS.516.
- 4-(cytidine 5-diphospho)-2-C-methyl-D-erythritol + ATP => 2-phospho-4-(cytidine 5-diphospho)-2-C-methyl-D-erythritol + ADP + proton in the cytosol. 4-(cytidine 5-diphospho)-2-C-methyl-D-erythritol kinase (EC 2.7.1.148), encoded by Tepidimicrobiaceae_MAG_10__testmultiplegenomes.RAST.CDS.523.
- 2-phospho-4-(cytidine 5-diphospho)-2-C-methyl-D-erythritol => 2-C-methyl-D-erythritol 2,4-cyclodiphosphate + CMP in the cytosol. 2-C-methyl-D-erythritol 2,4-cyclodiphosphate synthase (EC 4.6.1.12), encoded by Tepidimicrobiaceae_MAG_10__testmultiplegenomes.RAST.CDS.515.
- 2-C-methyl-D-erythritol 2,4-cyclodiphosphate + Nicotinamide adenine dinucleotide - reduced => 1-hydroxy-2-methyl-2-(E)-butenyl 4-diphosphate + Water + Nicotinamide adenine dinucleotide in the cytosol. 2C-methyl-D-erythritol 2,4 cyclodiphosphate dehydratase, no gene assigned.
- 1-hydroxy-2-methyl-2-(E)-butenyl 4-diphosphate + proton + Nicotinamide adenine dinucleotide - reduced => Dimethylallyl diphosphate + Water + Nicotinamide adenine dinucleotide in the cytosol. 1-hydroxy-2-methyl-2-(E)-butenyl 4-diphosphate reductase (dmpp) (EC 1.17.1.2), no gene assigned.
- 2-trans,6-trans,10-trans-geranylgeranyl diphosphate(3-) + Isopentenyl diphosphate => all-trans-Pentaprenyl diphosphate + Diphosphate in the cytosol. geranylgeranyltranstransferase (EC 2.5.1.81), encoded by Tepidimicrobiaceae_MAG_10__testmultiplegenomes.RAST.CDS.252.
- Isopentenyl diphosphate + all-trans-Pentaprenyl diphosphate => all-trans-Hexaprenyl diphosphate + Diphosphate in the cytosol. trans-pentaprenyltranstransferase (EC 2.5.1.-), encoded by Tepidimicrobiaceae_MAG_10__testmultiplegenomes.RAST.CDS.252.
- all-trans-Hexaprenyl diphosphate + Isopentenyl diphosphate => all-trans-Heptaprenyl diphosphate + Diphosphate in the cytosol. trans-hexaprenyltranstransferase (EC 2.5.1.-), encoded by Tepidimicrobiaceae_MAG_10__testmultiplegenomes.RAST.CDS.252.
- 7 Isopentenyl diphosphate + trans,trans,cis-Geranylgeranyl diphosphate => 7 Diphosphate + Undecaprenyl diphosphate in the cytosol. di-trans,poly-cis-Decaprenyl-diphosphate:isopentenyl-diphosphate, no gene assigned.
- Farnesyl diphosphate + 4 Isopentenyl diphosphate => all-trans-Heptaprenyl diphosphate + 4 Diphosphate in the cytosol. prenyl transferase, encoded by Tepidimicrobiaceae_MAG_10__testmultiplegenomes.RAST.CDS.252.